A KEGG organism pathway
Organism: Serratia sp. SCBI (Prokaryotes > Bacteria > Enterobacteria > Serratia)
Derived from the reference map by orthology, which does not show that the pathway is active here.
Only part of this genome's gene assignments is listed here.

Reactions:
D-Glucose 1-phosphate => dTDP-glucose. dTTP + D-Glucose 1-phosphate <=> Diphosphate + dTDP-glucose (R02328, EC 2.7.7.24). Catalysed by glucose-1-phosphate thymidylyltransferase: SERRSCBI_00730, SERRSCBI_02445.
dTDP-glucose => dTDP-4-oxo-6-deoxy-D-glucose. dTDP-glucose <=> dTDP-4-oxo-6-deoxy-D-glucose + H2O (R06513, EC 4.2.1.46). Catalysed by dTDP-glucose 4,6-dehydratase: SERRSCBI_00725, SERRSCBI_02440.

This pathway is Acarbose and validamycin biosynthesis - Serratia sp. SCBI.
KEGG pathway sers00525
Class: Metabolism > Biosynthesis of other secondary metabolites
